L-proline degradation I in Diaphorobacter nitroreducens
Subsystem of Diaphorobacter-nitroreducens (paromita98/RECONSTRUCTION-OF-GENOME-SCALE-METABOLIC-MODEL), a genome-scale metabolic model of Diaphorobacter nitroreducens. It holds 8 reactions and 4 genes.

reaction | equation | compartment | EC | gene rule | PMID
L-Glutamate 5-semialdehyde:NAD+ oxidoreductase | H2O + NAD + L-Glutamate5-semialdehyde => 2 H+ + NADH + L-Glutamate | cytosol | 1.2.1.88, 1.5.1.12 | NZ_CP016278_1_1509494_1513123 or NZ_CP016278_1_2094770_2096209 or NZ_CP016278_1_2209637_2208204 or NZ_CP016278_1_747386_745956 | -
L-glutamate 5-semialdehyde dehydratase (spontaneous) | L-Glutamate5-semialdehyde => H2O + H+ + 1-Pyrroline-5-carboxylate | cytosol | - | - | -
(S)-1-pyrroline-5-carboxylate:NAD+ oxidoreductase | 2 H2O + NAD + 1-Pyrroline-5-carboxylate => H+ + NADH + L-Glutamate | cytosol | 1.2.1.88, 1.5.1.12 | NZ_CP016278_1_1509494_1513123 or NZ_CP016278_1_2094770_2096209 or NZ_CP016278_1_2209637_2208204 or NZ_CP016278_1_747386_745956 | -
(S)-1-pyrroline-5-carboxylate:NADP+ oxidoreductase | 2 H2O + NADP + 1-Pyrroline-5-carboxylate => H+ + L-Glutamate + NADPH | cytosol | 1.2.1.88, 1.5.1.12 | NZ_CP016278_1_1509494_1513123 or NZ_CP016278_1_2094770_2096209 or NZ_CP016278_1_2209637_2208204 or NZ_CP016278_1_747386_745956 | -
L-1-Pyrroline-3-hydroxy-5-carboxylate:NAD+ oxidoreductase | 2 H2O + NAD + 3-Hydroxy-L-1-pyrroline-5-carboxylate <=> H+ + NADH + 4-Hydroxy-L-glutamate | cytosol | 1.2.1.88, 1.5.1.12 | NZ_CP016278_1_1509494_1513123 or NZ_CP016278_1_2094770_2096209 or NZ_CP016278_1_2209637_2208204 or NZ_CP016278_1_747386_745956 | -
L-1-Pyrroline-3-hydroxy-5-carboxylate:NADP+ oxidoreductase | 2 H2O + NADP + 3-Hydroxy-L-1-pyrroline-5-carboxylate <=> H+ + NADPH + 4-Hydroxy-L-glutamate | cytosol | 1.2.1.88, 1.5.1.12 | NZ_CP016278_1_1509494_1513123 or NZ_CP016278_1_2094770_2096209 or NZ_CP016278_1_2209637_2208204 or NZ_CP016278_1_747386_745956 | -
L-erythro-4-Hydroxyglutamate:NAD+ oxidoreductase | 2 H+ + NADH + 4-Hydroxy-L-glutamate <=> H2O + NAD + L-4-Hydroxyglutamatesemialdehyde | cytosol | 1.5.5.2 | NZ_CP016278_1_1509494_1513123 or NZ_CP016278_1_2094770_2096209 or NZ_CP016278_1_2209637_2208204 or NZ_CP016278_1_747386_745956 | -
proline oxidase | L-Proline + Ubiquinone-8 => H+ + 1-Pyrroline-5-carboxylate + Ubiquinol-8 | cytosol | 1.5.5.2 | NZ_CP016278_1_1509494_1513123 | -